filtered-Reactions.tbl (DriesClose/Validation-PaRMMoSaHN), a genome-scale metabolic model of an organism or community that the file does not name: subsystems with one or two reactions (part 1 of 4)

alkylnitronates degradation
- O2 + 2 2-Nitropropane => 2 H+ + 2 Nitrite + 2 Acetone in the cytosol. 2-Nitropropane:oxygen 2-oxidoreductase (EC 1.13.12.16, 1.13.11.32), encoded by MAHDIM_10145.

lychnose and isolychnose biosynthesis
- 2 Melitose <=> Sucrose + 1F-alpha-D-Galactosylraffinose in the cytosol. raffinose:raffinose 1F-alpha-D-galactosyltransferase (EC 2.4.1.166), encoded by MAHDIM_01615 or MAHDIM_01650.
- 2 Melitose <=> Sucrose + 3F-alpha-D-Galactosylraffinose in the cytosol. raffinose:raffinose 3F-alpha-D-galactosyltransferase (EC 2.4.1.166), encoded by MAHDIM_01615 or MAHDIM_01650.

stellariose and mediose biosynthesis
- 2 Melitose <=> Sucrose + 1F-alpha-D-Galactosylraffinose in the cytosol. raffinose:raffinose 1F-alpha-D-galactosyltransferase (EC 2.4.1.166), encoded by MAHDIM_01615 or MAHDIM_01650.
- 2 Melitose <=> Sucrose + 3F-alpha-D-Galactosylraffinose in the cytosol. raffinose:raffinose 3F-alpha-D-galactosyltransferase (EC 2.4.1.166), encoded by MAHDIM_01615 or MAHDIM_01650.

oleandomycin activation/inactivation
- H2O + ATP => Phosphate + H+ + ADP in the cytosol. ATP phosphohydrolase (protein-secreting) (EC 7.1.2.2, 3.6.3.14), encoded by (MAHDIM_10025 and MAHDIM_10035) or MAHDIM_01930 or MAHDIM_01935 or MAHDIM_02195 or MAHDIM_02200 or MAHDIM_04295 or MAHDIM_04320 or MAHDIM_05785 or MAHDIM_05940 or MAHDIM_07255 or MAHDIM_07260 or MAHDIM_09680 or MAHDIM_09685 or MAHDIM_10005 or MAHDIM_10190.
- H2O [cytosol] + ATP [cytosol] + Puromycin [cytosol] => Phosphate [cytosol] + H+ [cytosol] + ADP [cytosol] + Puromycin [extracellular space]. xenobiotic-transporting ATPase (EC 7.6.2.2, 3.6.3.44), encoded by MAHDIM_01930 or MAHDIM_01935 or MAHDIM_02195 or MAHDIM_02200 or MAHDIM_04320 or MAHDIM_07255 or MAHDIM_07260.

PWY2B4Q-9
- H2O + ATP => Phosphate + H+ + ADP in the cytosol. ATP phosphohydrolase (protein-secreting) (EC 7.1.2.2, 3.6.3.14), encoded by (MAHDIM_10025 and MAHDIM_10035) or MAHDIM_01930 or MAHDIM_01935 or MAHDIM_02195 or MAHDIM_02200 or MAHDIM_04295 or MAHDIM_04320 or MAHDIM_05785 or MAHDIM_05940 or MAHDIM_07255 or MAHDIM_07260 or MAHDIM_09680 or MAHDIM_09685 or MAHDIM_10005 or MAHDIM_10190.
- H2O [cytosol] + ATP [cytosol] + kdo2-lipid a [cytosol] => Phosphate [cytosol] + H+ [cytosol] + ADP [cytosol] + kdo2-lipid a [extracellular space]. ATP phosphohydrolase (lipopolysaccharide-exporting) (EC 7.5.2.5, 3.6.3.39), encoded by MAHDIM_01935 or MAHDIM_04295 or MAHDIM_04320 or MAHDIM_07255.

PWY-8421
- H2O + ATP => Phosphate + H+ + ADP in the cytosol. ATP phosphohydrolase (protein-secreting) (EC 7.1.2.2, 3.6.3.14), encoded by (MAHDIM_10025 and MAHDIM_10035) or MAHDIM_01930 or MAHDIM_01935 or MAHDIM_02195 or MAHDIM_02200 or MAHDIM_04295 or MAHDIM_04320 or MAHDIM_05785 or MAHDIM_05940 or MAHDIM_07255 or MAHDIM_07260 or MAHDIM_09680 or MAHDIM_09685 or MAHDIM_10005 or MAHDIM_10190.
- H2O [cytosol] + ATP [cytosol] + kdo2-lipid a [cytosol] => Phosphate [cytosol] + H+ [cytosol] + ADP [cytosol] + kdo2-lipid a [extracellular space]. ATP phosphohydrolase (lipopolysaccharide-exporting) (EC 7.5.2.5, 3.6.3.39), encoded by MAHDIM_01935 or MAHDIM_04295 or MAHDIM_04320 or MAHDIM_07255.

PWY-8422
- H2O + ATP => Phosphate + H+ + ADP in the cytosol. ATP phosphohydrolase (protein-secreting) (EC 7.1.2.2, 3.6.3.14), encoded by (MAHDIM_10025 and MAHDIM_10035) or MAHDIM_01930 or MAHDIM_01935 or MAHDIM_02195 or MAHDIM_02200 or MAHDIM_04295 or MAHDIM_04320 or MAHDIM_05785 or MAHDIM_05940 or MAHDIM_07255 or MAHDIM_07260 or MAHDIM_09680 or MAHDIM_09685 or MAHDIM_10005 or MAHDIM_10190.
- H2O [cytosol] + ATP [cytosol] + kdo2-lipid a [cytosol] => Phosphate [cytosol] + H+ [cytosol] + ADP [cytosol] + kdo2-lipid a [extracellular space]. ATP phosphohydrolase (lipopolysaccharide-exporting) (EC 7.5.2.5, 3.6.3.39), encoded by MAHDIM_01935 or MAHDIM_04295 or MAHDIM_04320 or MAHDIM_07255.

PWY-8423
- H2O + ATP => Phosphate + H+ + ADP in the cytosol. ATP phosphohydrolase (protein-secreting) (EC 7.1.2.2, 3.6.3.14), encoded by (MAHDIM_10025 and MAHDIM_10035) or MAHDIM_01930 or MAHDIM_01935 or MAHDIM_02195 or MAHDIM_02200 or MAHDIM_04295 or MAHDIM_04320 or MAHDIM_05785 or MAHDIM_05940 or MAHDIM_07255 or MAHDIM_07260 or MAHDIM_09680 or MAHDIM_09685 or MAHDIM_10005 or MAHDIM_10190.
- H2O [cytosol] + ATP [cytosol] + kdo2-lipid a [cytosol] => Phosphate [cytosol] + H+ [cytosol] + ADP [cytosol] + kdo2-lipid a [extracellular space]. ATP phosphohydrolase (lipopolysaccharide-exporting) (EC 7.5.2.5, 3.6.3.39), encoded by MAHDIM_01935 or MAHDIM_04295 or MAHDIM_04320 or MAHDIM_07255.

arsenate detoxification I
- H2O + ATP => Phosphate + H+ + ADP in the cytosol. ATP phosphohydrolase (protein-secreting) (EC 7.1.2.2, 3.6.3.14), encoded by (MAHDIM_10025 and MAHDIM_10035) or MAHDIM_01930 or MAHDIM_01935 or MAHDIM_02195 or MAHDIM_02200 or MAHDIM_04295 or MAHDIM_04320 or MAHDIM_05785 or MAHDIM_05940 or MAHDIM_07255 or MAHDIM_07260 or MAHDIM_09680 or MAHDIM_09685 or MAHDIM_10005 or MAHDIM_10190.
- H2O [cytosol] + ATP [cytosol] + Phosphate [extracellular space] => 2 Phosphate [cytosol] + H+ [cytosol] + ADP [cytosol]. phosphate-transporting ATPase (EC 3.6.3.27, 3.A.1.7.-, 7.3.2.1), encoded by MAHDIM_02140 or MAHDIM_02740 or MAHDIM_05785 or MAHDIM_06625 or MAHDIM_09680 or MAHDIM_09685 or MAHDIM_10005 or MAHDIM_10190 or MAHDIM_12715.

PI-ABC-TRANS
- H2O + ATP => Phosphate + H+ + ADP in the cytosol. ATP phosphohydrolase (protein-secreting) (EC 7.1.2.2, 3.6.3.14), encoded by (MAHDIM_10025 and MAHDIM_10035) or MAHDIM_01930 or MAHDIM_01935 or MAHDIM_02195 or MAHDIM_02200 or MAHDIM_04295 or MAHDIM_04320 or MAHDIM_05785 or MAHDIM_05940 or MAHDIM_07255 or MAHDIM_07260 or MAHDIM_09680 or MAHDIM_09685 or MAHDIM_10005 or MAHDIM_10190.
- H2O [cytosol] + ATP [cytosol] + Phosphate [extracellular space] => 2 Phosphate [cytosol] + H+ [cytosol] + ADP [cytosol]. phosphate-transporting ATPase (EC 3.6.3.27, 3.A.1.7.-, 7.3.2.1), encoded by MAHDIM_02140 or MAHDIM_02740 or MAHDIM_05785 or MAHDIM_06625 or MAHDIM_09680 or MAHDIM_09685 or MAHDIM_10005 or MAHDIM_10190 or MAHDIM_12715.

NA-F0F1ATPSYN
- H2O + ATP => Phosphate + H+ + ADP in the cytosol. ATP phosphohydrolase (protein-secreting) (EC 7.1.2.2, 3.6.3.14), encoded by (MAHDIM_10025 and MAHDIM_10035) or MAHDIM_01930 or MAHDIM_01935 or MAHDIM_02195 or MAHDIM_02200 or MAHDIM_04295 or MAHDIM_04320 or MAHDIM_05785 or MAHDIM_05940 or MAHDIM_07255 or MAHDIM_07260 or MAHDIM_09680 or MAHDIM_09685 or MAHDIM_10005 or MAHDIM_10190.
- Phosphate [cytosol] + H+ [cytosol] + ADP [cytosol] + 4 Na+ [extracellular space] => H2O [cytosol] + ATP [cytosol] + 4 Na+ [cytosol]. Na+ F1FO ATP synthase (EC 7.2.2.1, 3.6.3.15), encoded by MAHDIM_10025 and MAHDIM_10035.

iron reduction and absorption
- NADH + 2 fe3 => H+ + NAD + 2 Fe2+ in the cytosol. Fe2+:NAD+ oxidoreductase (EC 1.16.1.7), no gene assigned.

L-glutamate biosynthesis IV
- NAD + 2 L-Glutamate <=> H+ + NADH + 2-Oxoglutarate + L-Glutamine in the cytosol. L-glutamate:NAD+ oxidoreductase (transaminating) (EC 1.4.1.14), encoded by MAHDIM_07320 and MAHDIM_07325.

L-glutamine degradation II
- H+ + 2-Oxoglutarate + L-Glutamine + NADPH => 2 L-Glutamate + NADP in the cytosol. L-Glutamate:NADP+ oxidoreductase (transaminating) (EC 1.4.1.13, 2.6.1.53), encoded by MAHDIM_07320 and MAHDIM_07325.

cyanate degradation
- H+ + H2CO3 <=> H2O + CO2 in the cytosol. carbonate hydro-lyase (carbon-dioxide-forming) (EC 4.2.1.1), no gene assigned.

C4 photosynthetic carbon assimilation cycle, NADP-ME type
- H+ + H2CO3 <=> H2O + CO2 in the cytosol. carbonate hydro-lyase (carbon-dioxide-forming) (EC 4.2.1.1), no gene assigned.
- H+ + Oxaloacetate => CO2 + Pyruvate in the cytosol. oxaloacetate carboxy-lyase (pyruvate-forming) (EC 1.1.1.38), encoded by MAHDIM_03765.

CO2 fixation into oxaloacetate (anaplerotic)
- H+ + H2CO3 <=> H2O + CO2 in the cytosol. carbonate hydro-lyase (carbon-dioxide-forming) (EC 4.2.1.1), no gene assigned.

NAD biosynthesis from 2-amino-3-carboxymuconate semialdehyde
- ATP + Nicotinamide ribonucleotide <=> PPi + NAD in the cytosol. ATP:nicotinamide-nucleotide adenylyltransferase (EC 2.7.7.18), encoded by MAHDIM_06300.
- ATP + Nicotinate ribonucleotide <=> PPi + Deamido-NAD in the cytosol. ATP:nicotinamide-nucleotide adenylyltransferase (EC 2.7.7.18), encoded by MAHDIM_06300.

NAD biosynthesis III (from nicotinamide)
- ATP + Nicotinamide ribonucleotide <=> PPi + NAD in the cytosol. ATP:nicotinamide-nucleotide adenylyltransferase (EC 2.7.7.18), encoded by MAHDIM_06300.
- ATP + Nicotinate ribonucleotide <=> PPi + Deamido-NAD in the cytosol. ATP:nicotinamide-nucleotide adenylyltransferase (EC 2.7.7.18), encoded by MAHDIM_06300.

NAD salvage pathway IV (from nicotinamide riboside)
- ATP + Nicotinamide ribonucleotide <=> PPi + NAD in the cytosol. ATP:nicotinamide-nucleotide adenylyltransferase (EC 2.7.7.18), encoded by MAHDIM_06300.
- ATP + Nicotinate ribonucleotide <=> PPi + Deamido-NAD in the cytosol. ATP:nicotinamide-nucleotide adenylyltransferase (EC 2.7.7.18), encoded by MAHDIM_06300.

guadinomine B biosynthesis
- H2O + CO2 + 2 ATP + NH3 => Phosphate + 3 H+ + 2 ADP + Carbamoylphosphate in the cytosol. Carbon-dioxide:ammonia ligase (ADP-forming,carbamate-phosphorylating) (EC 6.3.4.16, 2.7.2.5), encoded by MAHDIM_07725.

flavin biosynthesis IV (mammalian)
- Riboflavin + ATP => H+ + ADP + FMN in the cytosol. ATP:riboflavin 5'-phosphotransferase (EC 2.7.1.26), encoded by MAHDIM_06435.
- ATP + FMN <=> PPi + FAD in the cytosol. ATP:FMN adenylyltransferase (EC 2.7.7.2), encoded by MAHDIM_06435.

L-methionine degradation I (to L-homocysteine)
- H2O + ATP + L-Methionine => PPi + Phosphate + H+ + S-Adenosyl-L-methionine in the cytosol. ATP:L-methionine S-adenosyltransferase (EC 2.5.1.6, 2.4.2.13), encoded by MAHDIM_11030.
- H2O + ATP + Selenomethionine => PPi + Phosphate + H+ + Se-Adenosylselenomethionine in the cytosol. ATP:L-selenomethione S-adenosyltransferase (EC 2.5.1.6, 2.4.2.13), encoded by MAHDIM_11030.

2'-deoxymugineic acid phytosiderophore biosynthesis
- H2O + ATP + L-Methionine => PPi + Phosphate + H+ + S-Adenosyl-L-methionine in the cytosol. ATP:L-methionine S-adenosyltransferase (EC 2.5.1.6, 2.4.2.13), encoded by MAHDIM_11030.
- H2O + ATP + Selenomethionine => PPi + Phosphate + H+ + Se-Adenosylselenomethionine in the cytosol. ATP:L-selenomethione S-adenosyltransferase (EC 2.5.1.6, 2.4.2.13), encoded by MAHDIM_11030.

S-adenosyl-L-methionine biosynthesis
- H2O + ATP + L-Methionine => PPi + Phosphate + H+ + S-Adenosyl-L-methionine in the cytosol. ATP:L-methionine S-adenosyltransferase (EC 2.5.1.6, 2.4.2.13), encoded by MAHDIM_11030.
- H2O + ATP + Selenomethionine => PPi + Phosphate + H+ + Se-Adenosylselenomethionine in the cytosol. ATP:L-selenomethione S-adenosyltransferase (EC 2.5.1.6, 2.4.2.13), encoded by MAHDIM_11030.

adenine and adenosine salvage VI
- ATP + Adenosine => H+ + ADP + AMP in the cytosol. ATP:adenosine 5'-phosphotransferase (EC 2.7.1.74), no gene assigned.

SO4ASSIM-PWY2
- H2O + Adenosine 3-5-bisphosphate => Phosphate + AMP in the cytosol. Adenosine 3',5'-bisphosphate 3'-phosphohydrolase (EC 3.1.3.7), encoded by MAHDIM_04425.
- H2O + 3-phosphoadenylylsulfate => Phosphate + APS in the cytosol. 3'-Phospho-5'-adenylyl sulfate 3'-phosphohydrolase (EC 3.1.3.7), encoded by MAHDIM_04425.

acetyl-CoA biosynthesis II (NADP-dependent pyruvate dehydrogenase)
- Pyruvate + NADP + CoA => CO2 + NADPH + Acetyl-CoA in the cytosol. pyruvate:NADP+ 2-oxidoreductase (CoA-acetylating) (EC 1.2.1.51), encoded by MAHDIM_02745.

reductive monocarboxylic acid cycle
- Pyruvate + CoA => Acetyl-CoA + Formate in the cytosol. Acetyl-CoA:formate C-acetyltransferase (EC 2.3.1.54), encoded by MAHDIM_03740.
- CoA + 2-Oxobutyrate => Formate + Propionyl-CoA in the cytosol. propanoyl-CoA:formate C-propanoyltransferase (EC 2.3.1.54), encoded by MAHDIM_03740.

L-carnitine degradation III
- NAD + L-Malate => CO2 + Pyruvate + NADH in the cytosol. (S)-malate:NAD+ oxidoreductase (decarboxylating) (EC 1.1.1.38), encoded by MAHDIM_05675.
- H+ + Oxaloacetate => CO2 + Pyruvate in the cytosol. oxaloacetate carboxy-lyase (pyruvate-forming) (EC 1.1.1.38), encoded by MAHDIM_03765.

L-malate degradation II
- NAD + L-Malate => CO2 + Pyruvate + NADH in the cytosol. (S)-malate:NAD+ oxidoreductase (decarboxylating) (EC 1.1.1.38), encoded by MAHDIM_05675.
- H+ + Oxaloacetate => CO2 + Pyruvate in the cytosol. oxaloacetate carboxy-lyase (pyruvate-forming) (EC 1.1.1.38), encoded by MAHDIM_03765.

D-malate degradation
- NAD + D-Malate => CO2 + Pyruvate + NADH in the cytosol. (R)-Malate:NAD+ oxidoreductase (decarboxylating) (EC 1.1.1.83), encoded by MAHDIM_06870.

gentisate degradation II
- NAD + D-Malate => CO2 + Pyruvate + NADH in the cytosol. (R)-Malate:NAD+ oxidoreductase (decarboxylating) (EC 1.1.1.83), encoded by MAHDIM_06870.
- D-Malate <=> H2O + Maleate in the cytosol. (R)-Malate hydro-lyase (EC 4.2.1.31), encoded by MAHDIM_06875 and MAHDIM_06880.

methylgallate degradation
- H+ + Oxaloacetate => CO2 + Pyruvate in the cytosol. oxaloacetate carboxy-lyase (pyruvate-forming) (EC 1.1.1.38), encoded by MAHDIM_03765.
- (2R)-2-hydroxy-4-oxopentanedioate <=> Pyruvate + Glyoxalate in the cytosol. D-4-Hydroxy-2-oxoglutarate glyoxylate-lyase (EC 4.1.2.55, 4.1.2.14), encoded by MAHDIM_03765.

protocatechuate degradation I (meta-cleavage pathway)
- H+ + Oxaloacetate => CO2 + Pyruvate in the cytosol. oxaloacetate carboxy-lyase (pyruvate-forming) (EC 1.1.1.38), encoded by MAHDIM_03765.
- (2R)-2-hydroxy-4-oxopentanedioate <=> Pyruvate + Glyoxalate in the cytosol. D-4-Hydroxy-2-oxoglutarate glyoxylate-lyase (EC 4.1.2.55, 4.1.2.14), encoded by MAHDIM_03765.

hypoglycin biosynthesis
- L-Serine => Pyruvate + NH3 in the cytosol. L-serine ammonia-lyase (EC 4.3.1.19, 4.2.1.16), encoded by MAHDIM_04865 and MAHDIM_04870.
- L-Threonine => NH3 + 2-Oxobutyrate in the cytosol. L-threonine ammonia-lyase (2-oxobutanoate-forming) (EC 4.3.1.19, 4.2.1.16), encoded by MAHDIM_06910.

gallate degradation III (anaerobic)
- Phosphate + Acetyl-CoA <=> CoA + Acetylphosphate in the cytosol. acetyl-CoA:phosphate acetyltransferase (EC 2.3.1.8), encoded by MAHDIM_09350.
- ATP + Acetate <=> ADP + Acetylphosphate in the cytosol. ATP:acetate phosphotransferase (EC 2.7.2.1), encoded by MAHDIM_11590 or MAHDIM_11595.

sulfoacetaldehyde degradation I
- Phosphate + Acetyl-CoA <=> CoA + Acetylphosphate in the cytosol. acetyl-CoA:phosphate acetyltransferase (EC 2.3.1.8), encoded by MAHDIM_09350.
- Phosphate + Sulfoacetaldehyde => Acetylphosphate + Sulfite in the cytosol. acetyl-phosphate:sulfite S-acetyltransferase (acyl-phosphate hydrolysing, 2-oxoethyl-forming) (EC 2.3.3.15, 4.4.1.12), encoded by MAHDIM_06895 or MAHDIM_11745.

sulfolactate degradation II
- Phosphate + Acetyl-CoA <=> CoA + Acetylphosphate in the cytosol. acetyl-CoA:phosphate acetyltransferase (EC 2.3.1.8), encoded by MAHDIM_09350.
- Phosphate + Sulfoacetaldehyde => Acetylphosphate + Sulfite in the cytosol. acetyl-phosphate:sulfite S-acetyltransferase (acyl-phosphate hydrolysing, 2-oxoethyl-forming) (EC 2.3.3.15, 4.4.1.12), encoded by MAHDIM_06895 or MAHDIM_11745.

methanogenesis from acetate
- Phosphate + Acetyl-CoA <=> CoA + Acetylphosphate in the cytosol. acetyl-CoA:phosphate acetyltransferase (EC 2.3.1.8), encoded by MAHDIM_09350.
- ATP + Acetate <=> ADP + Acetylphosphate in the cytosol. ATP:acetate phosphotransferase (EC 2.7.2.1), encoded by MAHDIM_11590 or MAHDIM_11595.

acetate and ATP formation from acetyl-CoA I
- Phosphate + Acetyl-CoA <=> CoA + Acetylphosphate in the cytosol. acetyl-CoA:phosphate acetyltransferase (EC 2.3.1.8), encoded by MAHDIM_09350.
- ATP + Acetate <=> ADP + Acetylphosphate in the cytosol. ATP:acetate phosphotransferase (EC 2.7.2.1), encoded by MAHDIM_11590 or MAHDIM_11595.

pyruvate fermentation to acetate II
- Phosphate + Acetyl-CoA <=> CoA + Acetylphosphate in the cytosol. acetyl-CoA:phosphate acetyltransferase (EC 2.3.1.8), encoded by MAHDIM_09350.
- ATP + Acetate <=> ADP + Acetylphosphate in the cytosol. ATP:acetate phosphotransferase (EC 2.7.2.1), encoded by MAHDIM_11590 or MAHDIM_11595.

L-glutamate degradation V (via hydroxyglutarate)
- 2 Acetyl-CoA <=> CoA + Acetoacetyl-CoA in the cytosol. Acetyl-CoA:acetyl-CoA C-acetyltransferase (EC 2.3.1.16, 2.3.1.9), encoded by MAHDIM_08525 or MAHDIM_10125.
- Acetyl-CoA + Butyryl-CoA <=> CoA + 3-Oxohexanoyl-CoA in the cytosol. butanoyl-CoA:acetyl-CoA C-butanoyltransferase (EC 2.3.1.9, 2.3.1.16), encoded by MAHDIM_08525 or MAHDIM_10125.

glutaryl-CoA degradation
- 2 Acetyl-CoA <=> CoA + Acetoacetyl-CoA in the cytosol. Acetyl-CoA:acetyl-CoA C-acetyltransferase (EC 2.3.1.16, 2.3.1.9), encoded by MAHDIM_08525 or MAHDIM_10125.
- Acetyl-CoA + Butyryl-CoA <=> CoA + 3-Oxohexanoyl-CoA in the cytosol. butanoyl-CoA:acetyl-CoA C-butanoyltransferase (EC 2.3.1.9, 2.3.1.16), encoded by MAHDIM_08525 or MAHDIM_10125.

pyruvate fermentation to hexanol (engineered)
- 2 Acetyl-CoA <=> CoA + Acetoacetyl-CoA in the cytosol. Acetyl-CoA:acetyl-CoA C-acetyltransferase (EC 2.3.1.16, 2.3.1.9), encoded by MAHDIM_08525 or MAHDIM_10125.
- Acetyl-CoA + Butyryl-CoA <=> CoA + 3-Oxohexanoyl-CoA in the cytosol. butanoyl-CoA:acetyl-CoA C-butanoyltransferase (EC 2.3.1.9, 2.3.1.16), encoded by MAHDIM_08525 or MAHDIM_10125.

ketolysis
- 2 Acetyl-CoA <=> CoA + Acetoacetyl-CoA in the cytosol. Acetyl-CoA:acetyl-CoA C-acetyltransferase (EC 2.3.1.16, 2.3.1.9), encoded by MAHDIM_08525 or MAHDIM_10125.
- Acetyl-CoA + Butyryl-CoA <=> CoA + 3-Oxohexanoyl-CoA in the cytosol. butanoyl-CoA:acetyl-CoA C-butanoyltransferase (EC 2.3.1.9, 2.3.1.16), encoded by MAHDIM_08525 or MAHDIM_10125.

2-methylpropene degradation
- 2 Acetyl-CoA <=> CoA + Acetoacetyl-CoA in the cytosol. Acetyl-CoA:acetyl-CoA C-acetyltransferase (EC 2.3.1.16, 2.3.1.9), encoded by MAHDIM_08525 or MAHDIM_10125.
- Acetyl-CoA + Butyryl-CoA <=> CoA + 3-Oxohexanoyl-CoA in the cytosol. butanoyl-CoA:acetyl-CoA C-butanoyltransferase (EC 2.3.1.9, 2.3.1.16), encoded by MAHDIM_08525 or MAHDIM_10125.

pyruvate fermentation to acetone
- 2 Acetyl-CoA <=> CoA + Acetoacetyl-CoA in the cytosol. Acetyl-CoA:acetyl-CoA C-acetyltransferase (EC 2.3.1.16, 2.3.1.9), encoded by MAHDIM_08525 or MAHDIM_10125.
- Acetyl-CoA + Butyryl-CoA <=> CoA + 3-Oxohexanoyl-CoA in the cytosol. butanoyl-CoA:acetyl-CoA C-butanoyltransferase (EC 2.3.1.9, 2.3.1.16), encoded by MAHDIM_08525 or MAHDIM_10125.

isopropanol biosynthesis (engineered)
- 2 Acetyl-CoA <=> CoA + Acetoacetyl-CoA in the cytosol. Acetyl-CoA:acetyl-CoA C-acetyltransferase (EC 2.3.1.16, 2.3.1.9), encoded by MAHDIM_08525 or MAHDIM_10125.
- Acetyl-CoA + Butyryl-CoA <=> CoA + 3-Oxohexanoyl-CoA in the cytosol. butanoyl-CoA:acetyl-CoA C-butanoyltransferase (EC 2.3.1.9, 2.3.1.16), encoded by MAHDIM_08525 or MAHDIM_10125.

acetoacetate degradation (to acetyl CoA)
- 2 Acetyl-CoA <=> CoA + Acetoacetyl-CoA in the cytosol. Acetyl-CoA:acetyl-CoA C-acetyltransferase (EC 2.3.1.16, 2.3.1.9), encoded by MAHDIM_08525 or MAHDIM_10125.
- Acetyl-CoA + Butyryl-CoA <=> CoA + 3-Oxohexanoyl-CoA in the cytosol. butanoyl-CoA:acetyl-CoA C-butanoyltransferase (EC 2.3.1.9, 2.3.1.16), encoded by MAHDIM_08525 or MAHDIM_10125.

pyruvate fermentation to butanoate
- 2 Acetyl-CoA <=> CoA + Acetoacetyl-CoA in the cytosol. Acetyl-CoA:acetyl-CoA C-acetyltransferase (EC 2.3.1.16, 2.3.1.9), encoded by MAHDIM_08525 or MAHDIM_10125.
- Acetyl-CoA + Butyryl-CoA <=> CoA + 3-Oxohexanoyl-CoA in the cytosol. butanoyl-CoA:acetyl-CoA C-butanoyltransferase (EC 2.3.1.9, 2.3.1.16), encoded by MAHDIM_08525 or MAHDIM_10125.

methyl tert-butyl ether degradation
- 2 Acetyl-CoA <=> CoA + Acetoacetyl-CoA in the cytosol. Acetyl-CoA:acetyl-CoA C-acetyltransferase (EC 2.3.1.16, 2.3.1.9), encoded by MAHDIM_08525 or MAHDIM_10125.
- Acetyl-CoA + Butyryl-CoA <=> CoA + 3-Oxohexanoyl-CoA in the cytosol. butanoyl-CoA:acetyl-CoA C-butanoyltransferase (EC 2.3.1.9, 2.3.1.16), encoded by MAHDIM_08525 or MAHDIM_10125.

L-glutamate biosynthesis III
- H2O + L-Glutamate + NADP <=> H+ + 2-Oxoglutarate + NADPH + NH3 in the cytosol. L-Glutamate:NADP+ oxidoreductase (deaminating) (EC 1.4.1.4), encoded by MAHDIM_07320 and MAHDIM_07325.

L-glutamine degradation I
- H2O + L-Glutamine => L-Glutamate + NH3 in the cytosol. L-Glutamine amidohydrolase (EC 3.5.1.38, 3.5.1.2), encoded by MAHDIM_06835 and MAHDIM_08320.
- H2O + D-Glutamine => NH3 + D-Glutamate in the cytosol. D-Glutamine amidohydrolase (EC 3.5.1.38, 3.5.1.2), encoded by MAHDIM_06835 and MAHDIM_08320.

L-glutamate biosynthesis I
- H2O + L-Glutamine => L-Glutamate + NH3 in the cytosol. L-Glutamine amidohydrolase (EC 3.5.1.38, 3.5.1.2), encoded by MAHDIM_06835 and MAHDIM_08320.
- H2O + D-Glutamine => NH3 + D-Glutamate in the cytosol. D-Glutamine amidohydrolase (EC 3.5.1.38, 3.5.1.2), encoded by MAHDIM_06835 and MAHDIM_08320.

L-alanine degradation II (to D-lactate)
- 2-Oxoglutarate + L-Alanine <=> Pyruvate + L-Glutamate in the cytosol. L-Alanine:2-oxoglutarate aminotransferase (EC 2.6.1.2), encoded by MAHDIM_01400.
- NAD + D-Lactate <=> H+ + Pyruvate + NADH in the cytosol. (R)-Lactate:NAD+ oxidoreductase (EC 1.1.1.28), no gene assigned.

L-alanine degradation III
- 2-Oxoglutarate + L-Alanine <=> Pyruvate + L-Glutamate in the cytosol. L-Alanine:2-oxoglutarate aminotransferase (EC 2.6.1.2), encoded by MAHDIM_01400.

L-alanine biosynthesis II
- 2-Oxoglutarate + L-Alanine <=> Pyruvate + L-Glutamate in the cytosol. L-Alanine:2-oxoglutarate aminotransferase (EC 2.6.1.2), encoded by MAHDIM_01400.

PWY-8189
- 2-Oxoglutarate + L-Alanine <=> Pyruvate + L-Glutamate in the cytosol. L-Alanine:2-oxoglutarate aminotransferase (EC 2.6.1.2), encoded by MAHDIM_01400.

D-arabinose degradation III
- H2O + NADP + 2,5-Dioxopentanoate <=> 2 H+ + 2-Oxoglutarate + NADPH in the cytosol. 2,5-dioxopentanoate:NADP+ 5-oxidoreductase (EC 1.2.1.3, 1.1.1.70), encoded by MAHDIM_12250.

L-arabinose degradation III
- H2O + NADP + 2,5-Dioxopentanoate <=> 2 H+ + 2-Oxoglutarate + NADPH in the cytosol. 2,5-dioxopentanoate:NADP+ 5-oxidoreductase (EC 1.2.1.3, 1.1.1.70), encoded by MAHDIM_12250.
- L-Arabinonate => H2O + 2-Dehydro-3-deoxy-L-pentonate in the cytosol. L-Arabinonate hydro-lyase (EC 4.2.1.25), encoded by MAHDIM_06890.

D-xylose degradation III
- H2O + NADP + 2,5-Dioxopentanoate <=> 2 H+ + 2-Oxoglutarate + NADPH in the cytosol. 2,5-dioxopentanoate:NADP+ 5-oxidoreductase (EC 1.2.1.3, 1.1.1.70), encoded by MAHDIM_12250.
- D-Xylonate => H2O + 2-Dehydro-3-deoxy-D-xylonate in the cytosol. D-Xylonate hydro-lyase (EC 4.2.1.82), encoded by MAHDIM_06890.

D-xylose degradation V
- H2O + NADP + 2,5-Dioxopentanoate <=> 2 H+ + 2-Oxoglutarate + NADPH in the cytosol. 2,5-dioxopentanoate:NADP+ 5-oxidoreductase (EC 1.2.1.3, 1.1.1.70), encoded by MAHDIM_12250.
- D-Xylonate => H2O + 2-Dehydro-3-deoxy-D-xylonate in the cytosol. D-Xylonate hydro-lyase (EC 4.2.1.82), encoded by MAHDIM_06890.

trans-4-hydroxy-L-proline degradation II
- H2O + NADP + 2,5-Dioxopentanoate <=> 2 H+ + 2-Oxoglutarate + NADPH in the cytosol. 2,5-dioxopentanoate:NADP+ 5-oxidoreductase (EC 1.2.1.3, 1.1.1.70), encoded by MAHDIM_12250.

D-galacturonate degradation II
- H2O + NADP + 2,5-Dioxopentanoate <=> 2 H+ + 2-Oxoglutarate + NADPH in the cytosol. 2,5-dioxopentanoate:NADP+ 5-oxidoreductase (EC 1.2.1.3, 1.1.1.70), encoded by MAHDIM_12250.

D-galactarate degradation II
- H2O + NADP + 2,5-Dioxopentanoate <=> 2 H+ + 2-Oxoglutarate + NADPH in the cytosol. 2,5-dioxopentanoate:NADP+ 5-oxidoreductase (EC 1.2.1.3, 1.1.1.70), encoded by MAHDIM_12250.

D-glucarate degradation II
- H2O + NADP + 2,5-Dioxopentanoate <=> 2 H+ + 2-Oxoglutarate + NADPH in the cytosol. 2,5-dioxopentanoate:NADP+ 5-oxidoreductase (EC 1.2.1.3, 1.1.1.70), encoded by MAHDIM_12250.

D-glucuronate degradation II
- H2O + NADP + 2,5-Dioxopentanoate <=> 2 H+ + 2-Oxoglutarate + NADPH in the cytosol. 2,5-dioxopentanoate:NADP+ 5-oxidoreductase (EC 1.2.1.3, 1.1.1.70), encoded by MAHDIM_12250.

L-lyxonate degradation
- H2O + NADP + 2,5-Dioxopentanoate <=> 2 H+ + 2-Oxoglutarate + NADPH in the cytosol. 2,5-dioxopentanoate:NADP+ 5-oxidoreductase (EC 1.2.1.3, 1.1.1.70), encoded by MAHDIM_12250.

oxalate degradation IV
- 2 H+ + O2 + Oxalate => 2 CO2 + H2O2 in the cytosol. oxalate:oxygen oxidoreductase (EC 1.2.3.4), encoded by MAHDIM_10025.

superoxide radicals degradation
- 2 H+ + 2 O2- => O2 + H2O2 in the cytosol. Superoxide:superoxide oxidoreductase (EC 1.15.1.1), encoded by MAHDIM_02670.

UDP-alpha-D-glucose biosynthesis I
- UTP + Glucose-1-phosphate <=> PPi + UDP-glucose in the cytosol. UTP:alpha-D-glucose-1-phosphate uridylyltransferase (EC 2.7.7.64, 2.7.7.9), encoded by MAHDIM_07615.

purine nucleobases degradation I (anaerobic)
- ATP + Acetate <=> ADP + Acetylphosphate in the cytosol. ATP:acetate phosphotransferase (EC 2.7.2.1), encoded by MAHDIM_11590 or MAHDIM_11595.
- H2O + 5-10-Methenyltetrahydrofolate <=> H+ + 10-Formyltetrahydrofolate in the cytosol. 5,10-Methenyltetrahydrofolate 5-hydrolase(decyclizing) (EC 3.5.4.9), encoded by MAHDIM_05015.

glycine degradation (Stickland reaction)
- ATP + Acetate <=> ADP + Acetylphosphate in the cytosol. ATP:acetate phosphotransferase (EC 2.7.2.1), encoded by MAHDIM_11590 or MAHDIM_11595.

incomplete reductive TCA cycle
- Pyruvate + ATP + H2CO3 => Phosphate + H+ + ADP + Oxaloacetate in the cytosol. Pyruvate:carbon-dioxide ligase (ADP-forming) (EC 6.4.1.1), encoded by MAHDIM_03765.
- L-Malate <=> H2O + Fumarate in the cytosol. (S)-malate hydro-lyase (fumarate-forming) (EC 4.2.1.2), no gene assigned.

glycine betaine biosynthesis IV (from glycine)
- S-Adenosyl-L-methionine + Glycine <=> H+ + S-Adenosyl-homocysteine + Sarcosine in the cytosol. S-Adenosyl-L-methionine:glycine N-methyltransferase (EC 2.1.1.20), encoded by MAHDIM_01780.

glycine biosynthesis III
- Glyoxalate + L-Alanine => Pyruvate + Glycine in the cytosol. L-Alanine:glyoxylate aminotransferase (EC 2.6.1.44), encoded by MAHDIM_02840 or MAHDIM_04745.

L-alanine degradation I
- L-Alanine <=> D-Alanine in the cytosol. alanine racemase (EC 5.1.1.10, 5.1.1.1), encoded by MAHDIM_04945.

ansatrienin biosynthesis
- L-Alanine <=> D-Alanine in the cytosol. alanine racemase (EC 5.1.1.10, 5.1.1.1), encoded by MAHDIM_04945.

PWY-8072
- L-Alanine <=> D-Alanine in the cytosol. alanine racemase (EC 5.1.1.10, 5.1.1.1), encoded by MAHDIM_04945.

UDP-N-acetyl-D-galactosamine biosynthesis I
- UDP-N-acetylglucosamine <=> UDP-N-acetyl-D-galactosamine in the cytosol. UDP-N-acetyl-D-glucosamine 4-epimerase (EC 5.1.3.2), encoded by MAHDIM_01670 or MAHDIM_11410.

teichuronic acid biosynthesis (B. subtilis 168)
- UDP-N-acetylglucosamine <=> UDP-N-acetyl-D-galactosamine in the cytosol. UDP-N-acetyl-D-glucosamine 4-epimerase (EC 5.1.3.2), encoded by MAHDIM_01670 or MAHDIM_11410.

L-lysine degradation V
- L-Lysine <=> D-Lysine in the cytosol. lysine racemase (EC 5.1.1.10, 5.1.1.5), encoded by MAHDIM_04945.
- 2-Oxoglutarate + L-2-Aminoadipate <=> L-Glutamate + 2-Oxoadipate in the cytosol. L-2-Aminoadipate:2-oxoglutarate aminotransferase (EC 2.6.1.39), encoded by MAHDIM_00625 or MAHDIM_10410.

L-methionine biosynthesis IV
- ATP + L-Aspartate <=> ADP + 4-Phospho-L-aspartate in the cytosol. ATP:L-aspartate 4-phosphotransferase (EC 2.7.2.4), encoded by MAHDIM_04450.
- Phosphate + NADP + L-Aspartate4-semialdehyde <=> H+ + NADPH + 4-Phospho-L-aspartate in the cytosol. L-Aspartate-4-semialdehyde:NADP+ oxidoreductase (phosphorylating) (EC 1.2.1.11), encoded by MAHDIM_09135.

3-dehydroquinate biosynthesis II (archaea)
- ATP + L-Aspartate <=> ADP + 4-Phospho-L-aspartate in the cytosol. ATP:L-aspartate 4-phosphotransferase (EC 2.7.2.4), encoded by MAHDIM_04450.
- Phosphate + NADP + L-Aspartate4-semialdehyde <=> H+ + NADPH + 4-Phospho-L-aspartate in the cytosol. L-Aspartate-4-semialdehyde:NADP+ oxidoreductase (phosphorylating) (EC 1.2.1.11), encoded by MAHDIM_09135.

spermidine biosynthesis II
- ATP + L-Aspartate <=> ADP + 4-Phospho-L-aspartate in the cytosol. ATP:L-aspartate 4-phosphotransferase (EC 2.7.2.4), encoded by MAHDIM_04450.
- Phosphate + NADP + L-Aspartate4-semialdehyde <=> H+ + NADPH + 4-Phospho-L-aspartate in the cytosol. L-Aspartate-4-semialdehyde:NADP+ oxidoreductase (phosphorylating) (EC 1.2.1.11), encoded by MAHDIM_09135.

grixazone biosynthesis
- ATP + L-Aspartate <=> ADP + 4-Phospho-L-aspartate in the cytosol. ATP:L-aspartate 4-phosphotransferase (EC 2.7.2.4), encoded by MAHDIM_04450.
- Phosphate + NADP + L-Aspartate4-semialdehyde <=> H+ + NADPH + 4-Phospho-L-aspartate in the cytosol. L-Aspartate-4-semialdehyde:NADP+ oxidoreductase (phosphorylating) (EC 1.2.1.11), encoded by MAHDIM_09135.

cremeomycin biosynthesis
- ATP + L-Aspartate <=> ADP + 4-Phospho-L-aspartate in the cytosol. ATP:L-aspartate 4-phosphotransferase (EC 2.7.2.4), encoded by MAHDIM_04450.
- Phosphate + NADP + L-Aspartate4-semialdehyde <=> H+ + NADPH + 4-Phospho-L-aspartate in the cytosol. L-Aspartate-4-semialdehyde:NADP+ oxidoreductase (phosphorylating) (EC 1.2.1.11), encoded by MAHDIM_09135.

PWY-6559-2
- ATP + L-Aspartate <=> ADP + 4-Phospho-L-aspartate in the cytosol. ATP:L-aspartate 4-phosphotransferase (EC 2.7.2.4), encoded by MAHDIM_04450.
- Phosphate + NADP + L-Aspartate4-semialdehyde <=> H+ + NADPH + 4-Phospho-L-aspartate in the cytosol. L-Aspartate-4-semialdehyde:NADP+ oxidoreductase (phosphorylating) (EC 1.2.1.11), encoded by MAHDIM_09135.

L-asparagine biosynthesis I
- ATP + NH3 + L-Aspartate => PPi + 2 H+ + AMP + L-Asparagine in the cytosol. L-Aspartate:ammonia ligase (AMP-forming) (EC 6.3.5.4), encoded by MAHDIM_12625.
- H2O + ATP + L-Glutamine + L-Aspartate => PPi + 2 H+ + L-Glutamate + AMP + L-Asparagine in the cytosol. L-aspartate:L-glutamine amido-ligase (AMP-forming) (EC 6.3.5.4), encoded by MAHDIM_12625.

L-asparagine degradation I
- H2O + L-Asparagine => NH3 + L-Aspartate in the cytosol. L-Asparagine amidohydrolase (EC 3.5.1.38, 3.5.1.1), encoded by MAHDIM_04430.

PWY-8402
- H2O + L-Asparagine => NH3 + L-Aspartate in the cytosol. L-Asparagine amidohydrolase (EC 3.5.1.38, 3.5.1.1), encoded by MAHDIM_04430.

CMP phosphorylation
- H+ + ATP + CMP => ADP + CDP in the cytosol. ATP:CMP phosphotransferase (EC 2.7.4.22, 2.7.4.14, 2.7.4.5), encoded by MAHDIM_09620 or MAHDIM_11580.
- H+ + ATP + dCMP <=> ADP + dCDP in the cytosol. ATP:dCMP phosphotransferase (EC 2.7.4.22, 2.7.4.14, 2.7.4.5), encoded by MAHDIM_09620 or MAHDIM_11580.

5,6-dimethylbenzimidazole biosynthesis I (aerobic)
- Riboflavin + ATP => H+ + ADP + FMN in the cytosol. ATP:riboflavin 5'-phosphotransferase (EC 2.7.1.26), encoded by MAHDIM_06435.
- 2 H+ + NADPH + FMN => NADP + FMNH2 in the cytosol. FMNH2:NADP+ oxidoreductase (EC 1.5.1.38), encoded by MAHDIM_03485.

roseoflavin biosynthesis
- Riboflavin + ATP => H+ + ADP + FMN in the cytosol. ATP:riboflavin 5'-phosphotransferase (EC 2.7.1.26), encoded by MAHDIM_06435.

L-ornithine degradation II (Stickland reaction)
- H2O + L-Arginine => Citrulline + NH3 in the cytosol. L-Arginine iminohydrolase (EC 3.5.3.6), encoded by MAHDIM_11705.
- Carbamoylphosphate + Ornithine => Phosphate + H+ + Citrulline in the cytosol. Carbamoyl-phosphate:L-ornithine carbamoyltransferase (EC 2.1.3.3), encoded by MAHDIM_04755 or MAHDIM_09605 or MAHDIM_11700.

PWY-8187
- H2O + L-Arginine => Citrulline + NH3 in the cytosol. L-Arginine iminohydrolase (EC 3.5.3.6), encoded by MAHDIM_11705.
- Carbamoylphosphate + Ornithine => Phosphate + H+ + Citrulline in the cytosol. Carbamoyl-phosphate:L-ornithine carbamoyltransferase (EC 2.1.3.3), encoded by MAHDIM_04755 or MAHDIM_09605 or MAHDIM_11700.

PWY4
- H2O + L-Arginine => Citrulline + NH3 in the cytosol. L-Arginine iminohydrolase (EC 3.5.3.6), encoded by MAHDIM_11705.

L-serine biosynthesis II
- Pyruvate + L-Serine <=> L-Alanine + Hydroxypyruvate in the cytosol. L-Serine:pyruvate aminotransferase (EC 2.6.1.51), encoded by MAHDIM_02840.
- Glyoxalate + L-Serine <=> Glycine + Hydroxypyruvate in the cytosol. L-Serine:glyoxylate aminotransferase (EC 2.6.1.45), encoded by MAHDIM_02840.

N-3-oxalyl-L-2,3-diaminopropanoate biosynthesis
- Acetyl-CoA + L-Serine => CoA + O-Acetyl-L-serine in the cytosol. acetyl-CoA:L-serine O-acetyltransferase (EC 2.3.1.30), encoded by MAHDIM_10780.
- Oxalyl-CoA + L-2,3-Diaminopropionate => H+ + CoA + N3-Oxalyl-L-2,3-diaminopropanoate in the cytosol. Oxalyl-CoA:L-2,3-diaminopropanoate N3-oxalyltransferase (EC 2.3.1.58), encoded by MAHDIM_02975 or MAHDIM_04660.